One subsystem of SRR9220801.asm1 (Gibbons-Lab/2021_microbiome_course_data), a genome-scale metabolic model of an organism or community that the file does not name: 6 reactions and 7 genes.
The model file names no subsystems; reactions are grouped by the subsystem or pathway that their identifiers have in BiGG, VMH, KEGG or MetaCyc, so a group may be only a fragment of its pathway.

1. Deamino-NAD+ nucleotidohydrolase, EC 3.6.1.22, 3.6.1.9
   Deamino-NAD+ + H2O -> AMP + 2 H+ + Nicotinate D-ribonucleotide  (cytosol)
   Genes: k141_147_17

2. 5'-nucleotidase, EC 3.1.3.-, 3.1.3.5
   H2O + Nicotinate D-ribonucleotide -> Nicotinate D-ribonucleoside + Phosphate  (cytosol)
   Genes: k141_230_3 or k141_67_90 or k141_75_46

3. Nicotinate-mononucleotide adenylyltransferase, EC 6.3.5.1
   ATP + Deamino-NAD+ + L-Glutamine + H2O -> AMP + L-Glutamate + H+ + NAD+ + Diphosphate  (cytosol)
   Genes: k141_76_98

4. Nicotinamide ribonucleotide phosphohydrolase, EC 3.1.3.-, 3.1.3.5
   H2O + NMN -> Phosphate + N Ribosylnicotinamide  (cytosol)
   Genes: k141_230_3 or k141_67_90 or k141_75_46

5. Purine nucleoside phosphorylase, EC 2.4.2.1
   Phosphate + N Ribosylnicotinamide <-> H+ + Nicotinamide + Alpha-D-Ribose 1-phosphate  (cytosol)
   Genes: k141_134_28 or k141_288_4

6. Nucleotide phosphatase, EC 2.4.2.1
   H+ + Nicotinate + Alpha-D-Ribose 1-phosphate -> Nicotinate D-ribonucleoside + Phosphate  (cytosol)
   Genes: k141_288_4

Genes: k141_147_17, k141_76_98, k141_230_3, k141_67_90, k141_75_46, k141_288_4, k141_134_28

Subsystem: NAD Metabolism